A KEGG organism pathway
Organism: Halomicrobium sp. ZPS1 (Prokaryotes > Archaea > Methanobacteriota > Halomicrobium)
Derived from the reference map by orthology, which does not show that the pathway is active here.
Only part of this genome's gene assignments is listed here.

Reactions
- L-Selenocysteine => L-Alanine + Hydrogen selenide. L-Selenocysteine + Reduced acceptor <=> Hydrogen selenide + L-Alanine + Acceptor (R03599, EC 4.4.1.16). Catalysed by cysteine desulfurase / selenocysteine lyase: sufS (GBQ70_09380).
- L-Selenomethionine => Selenomethionyl-tRNA(Met). ATP + L-Selenomethionine + tRNA(Met) <=> AMP + Diphosphate + Selenomethionyl-tRNA(Met) (R04773, EC 6.1.1.10). Catalysed by methionyl-tRNA synthetase: metG (GBQ70_02240).

Name of this pathway: Selenocompound metabolism - Halomicrobium sp. ZPS1
KEGG pathway hazp00450
Class: Metabolism > Metabolism of other amino acids
